AGORA2 Enterobacter hormaechei FDAARGOS 68: Thiamine metabolism
Organism: Enterobacter hormaechei FDAARGOS 68
9 reactions and 10 genes.

1. 4-amino-5-hydroxymethyl-2-methylpyrimidine synthetase (AHMMPS)
   5-amino-1-(5-phospho-D-ribosyl)imidazole + H2O => 4-Amino-5-hydroxymethyl-2-methylpyrimidine + glycolaldehyde + 0.5 O2 + phosphate  (cytosol)
   Genes: Enterobacter_hormaechei_FDAARGOS_68__.RAST.CDS.3854

2. hydroxymethylpyrimidine kinase (ATP) (HMPK1), EC 2.7.1.49
   4-Amino-5-hydroxymethyl-2-methylpyrimidine + ATP => 4-Amino-2-methyl-5-phosphomethylpyrimidine + ADP + H+  (cytosol)
   Genes: Enterobacter_hormaechei_FDAARGOS_68__.RAST.CDS.1327

3. phosphomethylpyrimidine kinase (PMPK), EC 2.7.4.7
   4-Amino-2-methyl-5-phosphomethylpyrimidine + ATP => 2-Methyl-4-amino-5-hydroxymethylpyrimidine diphosphate + ADP  (cytosol)
   Genes: Enterobacter_hormaechei_FDAARGOS_68__.RAST.CDS.1327

4. thiamine-phosphate diphosphorylase (TMPPP), EC 2.5.1.3
   2-Methyl-4-amino-5-hydroxymethylpyrimidine diphosphate + 4-Methyl-5-(2-phosphoethyl)-thiazole + H+ => Diphosphate + Thiamin monophosphate  (cytosol)
   Genes: Enterobacter_hormaechei_FDAARGOS_68__.RAST.CDS.3855

5. thiamine-phosphate kinase (TMPK), EC 2.7.4.16
   ATP + Thiamin monophosphate => ADP + Thiamine diphosphate  (cytosol)
   Genes: Enterobacter_hormaechei_FDAARGOS_68__.RAST.CDS.3132

6. 4-amino-2-methyl-5-phosphomethylpyrimidine synthetase (AMPMS2)
   5-amino-1-(5-phospho-D-ribosyl)imidazole + H2O + NAD+ => 4-Amino-2-methyl-5-phosphomethylpyrimidine + 2 Formate + 3 H+ + NADH  (cytosol)

7. hydroxyethylthiazole kinase (HETZK), EC 2.7.1.50
   4-Methyl-5-(2-hydroxyethyl)-thiazole + ATP => 4-Methyl-5-(2-phosphoethyl)-thiazole + ADP + H+  (cytosol)
   Genes: Enterobacter_hormaechei_FDAARGOS_68__.RAST.CDS.1326

8. thiazole phosphate synthesis (THZPSN)
   ATP + L-cysteine + 1-deoxy-D-xylulose 5-phosphate + L-tyrosine => 4-Hydroxy-benzyl alcohol + 4-Methyl-5-(2-phosphoethyl)-thiazole + L-alanine + AMP + CO2 + H2O + H+ + Diphosphate  (cytosol)
   Genes: unknown gene and Enterobacter_hormaechei_FDAARGOS_68__.RAST.CDS.3585 and unknown gene and Enterobacter_hormaechei_FDAARGOS_68__.RAST.CDS.3856 and Enterobacter_hormaechei_FDAARGOS_68__.RAST.CDS.3858 and Enterobacter_hormaechei_FDAARGOS_68__.RAST.CDS.3857

9. thiamine kinase (TMK), EC 2.7.1.89
   ATP + Thiamin => ADP + H+ + Thiamin monophosphate  (cytosol)
   Genes: Enterobacter_hormaechei_FDAARGOS_68__.RAST.CDS.2411

Genes: Enterobacter_hormaechei_FDAARGOS_68__.RAST.CDS.3854, Enterobacter_hormaechei_FDAARGOS_68__.RAST.CDS.1326, Enterobacter_hormaechei_FDAARGOS_68__.RAST.CDS.1327, Enterobacter_hormaechei_FDAARGOS_68__.RAST.CDS.3585, Enterobacter_hormaechei_FDAARGOS_68__.RAST.CDS.3856, Enterobacter_hormaechei_FDAARGOS_68__.RAST.CDS.3858, Enterobacter_hormaechei_FDAARGOS_68__.RAST.CDS.3857, Enterobacter_hormaechei_FDAARGOS_68__.RAST.CDS.2411, Enterobacter_hormaechei_FDAARGOS_68__.RAST.CDS.3132, Enterobacter_hormaechei_FDAARGOS_68__.RAST.CDS.3855